4-sulfocatechol degradation in Diaphorobacter nitroreducens
Subsystem of Diaphorobacter-nitroreducens (paromita98/RECONSTRUCTION-OF-GENOME-SCALE-METABOLIC-MODEL), a genome-scale metabolic model of Diaphorobacter nitroreducens. It holds 3 reactions and 6 genes.

- H+ + NADH + Maleylacetate => NAD + 3-Oxoadipate in the cytosol. 3-oxoadipate:NAD+ oxidoreductase (EC 1.3.1.32), encoded by NZ_CP016278_1_1146172_1147626 or NZ_CP016278_1_1242320_1243795 or NZ_CP016278_1_2094797_2096215 or NZ_CP016278_1_2209637_2208204 or NZ_CP016278_1_470053_468872 or NZ_CP016278_1_747386_745956. KEGG R02988; MetaNetX MNXR107871.
- H+ + NADPH + Maleylacetate => NADP + 3-Oxoadipate in the cytosol. 3-oxoadipate:NADP+ oxidoreductase (EC 1.3.1.32), encoded by NZ_CP016278_1_1146172_1147626 or NZ_CP016278_1_1242320_1243795 or NZ_CP016278_1_2094797_2096215 or NZ_CP016278_1_2209637_2208204 or NZ_CP016278_1_470053_468872 or NZ_CP016278_1_747386_745956. KEGG R02989; MetaNetX MNXR107872.
- H+ + NADH + 5-Methylmaleylacetate => NAD + 2-Methyl-3-oxoadipate in the cytosol. maleylacetate reductase (EC 1.3.1.32), encoded by NZ_CP016278_1_1146172_1147626 or NZ_CP016278_1_1242320_1243795 or NZ_CP016278_1_2094797_2096215 or NZ_CP016278_1_2209637_2208204 or NZ_CP016278_1_470053_468872 or NZ_CP016278_1_747386_745956.